One subsystem of candida_albicans (mohammadmirhakkak/Candida-albicans-microbiome-interaction), a genome-scale metabolic model of Candida albicans: 9 reactions and 6 genes.
The model file names no subsystems; reactions are grouped by the subsystem or pathway that their identifiers have in BiGG, VMH, KEGG or MetaCyc, so a group may be only a fragment of its pathway.

1. Decanoyl-CoA:(acceptor) 2,3-oxidoreductase
   FADH2 + trans-dec-2-enoyl-CoA → FAD + decanoyl-CoA  (cytosol)
   Genes: PXP2 or POX1-3 or POX1 or CAALFM_CR08920WA

2. Octanoyl-CoA:oxygen 2-oxidoreductase
   FADH2 + trans-oct-2-enoyl-CoA → FAD + octanoyl-CoA  (cytosol)
   Genes: PXP2 or POX1-3 or POX1 or CAALFM_CR08920WA

3. Palmitoyl-CoA:oxygen 2-oxidoreductase
   FADH2 + trans-hexadec-2-enoyl-CoA → FAD + palmitoyl-CoA  (cytosol)
   Genes: PXP2 or POX1-3 or POX1 or CAALFM_CR08920WA

4. Palmitoyl-CoA:L-carnitine O-palmitoyltransferase
   palmitoyl-CoA + (R)-carnitine ⇌ CoA + L-palmitoylcarnitine  (cytosol)

5. Lauroyl-CoA:(acceptor) 2,3-oxidoreductase
   FAD + lauroyl-CoA → FADH2 + trans-dodec-2-enoyl-CoA  (cytosol)
   Genes: PXP2 or POX1-3 or POX1 or CAALFM_CR08920WA

6. Hexanoyl-CoA:(acceptor) 2,3-oxidoreductase
   FADH2 + trans-hex-2-enoyl-CoA → FAD + hexanoyl-CoA  (cytosol)
   Genes: PXP2 or POX1-3 or POX1 or CAALFM_CR08920WA

7. (S)-3-Hydroxybutanoyl-CoA 3-epimerase
   (S)-3-Hydroxybutanoyl-CoA ⇌ (3R)-3-Hydroxybutanoyl-CoA  (cytosol)

8. cis,cis-3,6-Dodecadienoyl-CoA delta3-cis-delta2-trans-isomerase
   cis,cis-3,6-Dodecadienoyl-CoA ⇌ trans,cis-Lauro-2,6-dienoyl-CoA  (cytosol)
   Genes: CAALFM_CR08670CA or ECI1

9. Tetradecanoyl-CoA:(acceptor) 2,3-oxidoreductase
   FADH2 + trans-tetradec-2-enoyl-CoA → FAD + myristoyl-CoA  (cytosol)
   Genes: PXP2 or POX1-3 or POX1 or CAALFM_CR08920WA

Genes: PXP2, POX1-3, POX1, CAALFM_CR08920WA, CAALFM_CR08670CA, ECI1

Subsystem: Fatty Acid Degradation